# De Novo Triacylglycerol Biosynthesis TG(18:1(11Z)/20:1(11Z)/22:2(13Z,16Z)) (SMP0066246, PW067256)

Organism: Mus musculus
Category: Metabolic

## Reactions and transport
1. NADH + Dihydroxyacetone phosphate + Hydrogen Ion => NAD + Glycerol 3-phosphate; catalysed by Glycerol-3-phosphate dehydrogenase [NAD(+)], cytoplasmic (Gpd1)
2. Glycerol 3-phosphate + cis-Vaccenoyl-CoA => Coenzyme A + LPA(18:1(11Z)/0:0); catalysed by Glycerol-3-phosphate acyltransferase 1, mitochondrial (Gpam)
3. Transport: LPA(18:1(11Z)/0:0) [Mitochondrial Outer Membrane] => LPA(18:1(11Z)/0:0) [Endoplasmic Reticulum Membrane]
4. Gondoyl-CoA + LPA(18:1(11Z)/0:0) => Coenzyme A + PA(18:1(11Z)/20:1(11Z)); catalysed by 1-acyl-sn-glycerol-3-phosphate acyltransferase beta (Agpat2)
5. Water + PA(18:1(11Z)/20:1(11Z)) => DG(18:1(11Z)/20:1(11Z)/0:0) + Phosphate; catalysed by Phosphatidate phosphatase LPIN1 (Lpin1)
6. DG(18:1(11Z)/20:1(11Z)/0:0) + Docosadienoyl-CoA => Coenzyme A + TG(18:1(11Z)/20:1(11Z)/22:2(13Z,16Z)); catalysed by Diacylglycerol O-acyltransferase 1 (Dgat1)

## Linked pathways
Glycolysis via Dihydroxyacetone phosphate

## Proteins
Diacylglycerol O-acyltransferase 1 (Dgat1, Q9Z2A7); Glycerol-3-phosphate acyltransferase 1, mitochondrial (Gpam, Q61586); Phosphatidate phosphatase LPIN1 (Lpin1, Q91ZP3); 1-acyl-sn-glycerol-3-phosphate acyltransferase beta (Agpat2, Q8K3K7); Glycerol-3-phosphate dehydrogenase [NAD(+)], cytoplasmic (Gpd1, P13707)

## Metabolites
Coenzyme A; DG(18:1(11Z)/20:1(11Z)/0:0); Dihydroxyacetone phosphate; Docosadienoyl-CoA; Glycerol 3-phosphate; Gondoyl-CoA; Hydrogen Ion; LPA(18:1(11Z)/0:0); NAD; NADH; PA(18:1(11Z)/20:1(11Z)); Phosphate; TG(18:1(11Z)/20:1(11Z)/22:2(13Z,16Z)); Water; cis-Vaccenoyl-CoA

## Description
A triglyceride (TG, triacylglycerol, TAG, or triacylglyceride) is an ester derived from glycerol and three fatty acids. Triglycerides are the main constituents of body fat in humans and other animals, as well as vegetable fat. They are also present in the blood to enable the bidirectional transference of adipose fat and blood glucose from the liver, and are a major component of human skin oils (Wikipedia). De novo biosynthesis of triglycerides is also known as the phosphatidic acid pathway, and it is mainly associated with the liver and adipose tissue. All membrane-localized enzymes are coloured dark green in the image. First, dihydroxyacetone phosphate (or glycerone phosphate) from glycolysis is used by the cytosolic enzyme glycerol-3-phosphate dehydrogenase [NAD(+)] to synthesize sn-glycerol 3-phosphate. Second, the mitochondrial outer membrane enzyme glycerol-3-phosphate acyltransferase esterifies an acyl-group to the sn-1 position of sn-glycerol 3-phosphate to form 1-acyl-sn-glycerol 3-phosphate (lysophosphatidic acid or LPA). The next three steps are localized to the endoplasmic reticulum membrane. The enzyme 1-acyl-sn-glycerol-3-phosphate acyltransferase converts LPA into phosphatidic acid (1,2-diacyl-sn-glycerol 3-phosphate) by esterifying an acyl-group to the sn-2 position of the glycerol backbone. Next, magnesium-dependent phosphatidate phosphatase catalyzes the conversion of phosphatidic acid into diacylglycerol. Last, the enzyme diacylglycerol O-acyltransferase synthesizes triacylglycerol from diacylglycerol and a fatty acyl-CoA.